De Novo Triacylglycerol Biosynthesis TG(15:0/16:0/18:4(6Z,9Z,12Z,15Z)) (SMP0095893, PW096916)

Organism: Drosophila melanogaster
Category: Metabolite Pathway / Metabolic

Description
A triglyceride (TG, triacylglycerol, TAG, or triacylglyceride) is an ester derived from glycerol and three fatty acids. Triglycerides are the main constituents of body fat in humans and other animals, as well as vegetable fat (Wikipedia). De novo biosynthesis of triglycerides is also known as the phosphatidic acid pathway. All membrane-localized enzymes are coloured dark green in the image. First, dihydroxyacetone phosphate (or glycerone phosphate) from glycolysis is used by the cytoplasmic enzyme glycerol-3-phosphate dehydrogenase [NAD(+)] to synthesize sn-glycerol 3-phosphate. Second, the mitochondrial outer membrane enzyme glycerol-3-phosphate acyltransferase esterifies an acyl-group to the sn-1 position of sn-glycerol 3-phosphate to form 1-acyl-sn-glycerol 3-phosphate (lysophosphatidic acid or LPA). The next three steps are localized to the endoplasmic reticulum membrane. The enzyme 1-acyl-sn-glycerol-3-phosphate acyltransferase converts LPA into phosphatidic acid (1,2-diacyl-sn-glycerol 3-phosphate) by esterifying an acyl-group to the sn-2 position of the glycerol backbone. Next, phosphatidate phosphatase catalyzes the conversion of phosphatidic acid into diacylglycerol. Last, the enzyme diacylglycerol O-acyltransferase synthesizes triacylglycerol from diacylglycerol and a fatty acyl-CoA.

Steps
1. NADH + Dihydroxyacetone phosphate + Hydrogen Ion => NAD + Glycerol 3-phosphate; catalyst: Glycerol-3-phosphate dehydrogenase [NAD(+)], cytoplasmic (Gpdh)
2. Pentadecanoyl-CoA + Glycerol 3-phosphate => Coenzyme A + LPA(15:0/0:0); catalyst: BcDNA.GH07066 (mino)
3. Transport: LPA(15:0/0:0) [Mitochondrial Outer Membrane] => LPA(15:0/0:0) [Endoplasmic Reticulum Membrane]
4. Palmityl-CoA + LPA(15:0/0:0) => Coenzyme A + PA(15:0/16:0); catalyst: 1-acyl-sn-glycerol-3-phosphate acyltransferase (Agpat1)
5. Water + PA(15:0/16:0) => DG(15:0/16:0/0:0) + Phosphate; catalyst: Phosphatidate phosphatase (wun)
6. DG(15:0/16:0/0:0) + Stearidonoyl-CoA => Coenzyme A + TG(15:0/16:0/18:4(6Z,9Z,12Z,15Z)); catalyst: O-acyltransferase (CG8112)

Linked pathways
Glycolysis via Dihydroxyacetone phosphate

Proteins
Putative phosphatidate phosphatase (wun, Q9V576); BcDNA.GH07066 (mino, Q9Y137); O-acyltransferase (CG8112, Q8MYW9); 1-acyl-sn-glycerol-3-phosphate acyltransferase (Agpat1, Q9VYJ4); Glycerol-3-phosphate dehydrogenase [NAD(+)], cytoplasmic (Gpdh, Q9VML0)

Metabolites
Coenzyme A; DG(15:0/16:0/0:0); Dihydroxyacetone phosphate; Glycerol 3-phosphate; Hydrogen Ion; LPA(15:0/0:0); NAD; NADH; PA(15:0/16:0); Palmityl-CoA; Pentadecanoyl-CoA; Phosphate; Stearidonoyl-CoA; TG(15:0/16:0/18:4(6Z,9Z,12Z,15Z)); Water

References
PMID 8944226, PMID 21676256, PMID 21985965, PMID 10731132, PMID 12537568, PMID 12537572, PMID 8985246